One subsystem of SRR9206066.asm1 (Gibbons-Lab/2021_microbiome_course_data), a genome-scale metabolic model of an organism or community that the file does not name: 18 reactions and 27 genes.
The model file names no subsystems; reactions are grouped by the subsystem or pathway that their identifiers have in BiGG, VMH, KEGG or MetaCyc, so a group may be only a fragment of its pathway.

- Acetate + ATP <=> Acetyl-adenylate + Diphosphate in the cytosol. AADb, encoded by k141_27_89 or k141_51_327.
- Acetyl-adenylate + CoA <=> Acetyl-CoA + AMP in the cytosol. AADa, encoded by k141_27_89 or k141_51_327.
- Acetaldehyde + CoA + NAD+ <=> Acetyl-CoA + H+ + NADH in the cytosol. Acetaldehyde dehydrogenase (acetylating) (EC 1.2.1.10), encoded by k141_51_91.
- Acetyl-CoA + Phosphate <=> Acetyl phosphate + CoA in the cytosol. Phosphotransacetylase (EC 2.3.1.8), encoded by k141_51_292 or k141_55_86.
- Acetate + ATP <=> Acetyl phosphate + ADP in the cytosol. Acetate kinase (EC 2.7.2.1, 2.7.2.15), encoded by k141_22_75 or k141_51_293.
- Acetate + Succinyl-CoA <=> Acetyl-CoA + Succinate in the cytosol. Succinyl-CoA:acetate CoA transferase (EC 2.8.3.18), encoded by k141_44_11.
- Hydroxy ethyl Thiamin diphosphate + Lipoamide <=> S-Acetyldihydrolipoamide + Thiamine diphosphate in the cytosol. 2-alpha-Hydroxyethylthiamine diphosphate lipoamide, encoded by k141_61_69.
- Acetate + ATP + CoA => Acetyl-CoA + AMP + Diphosphate in the cytosol. Acetyl-CoA synthetase (EC 6.2.1.1), encoded by k141_27_89 or k141_51_327.
- L-Lactaldehyde + NAD+ <=> H+ + Methylglyoxal + NADH in the cytosol. Alcohol dehydrogenase (L-lactaldehyde) (EC 1.1.1.21, 1.1.1.6, 1.1.1.78), encoded by k141_25_6 or k141_27_174.
- Acetol cytosol + H+ + NADPH => (S)-Propane-1,2-diol + NADP+ in the cytosol. Aldose reductase (acetol), encoded by k141_20_21 or k141_25_22 or k141_51_608.
- D-Lactate + NAD+ <=> H+ + NADH + Pyruvate in the cytosol. D-lactate dehydrogenase (EC 1.1.1.28), encoded by k141_27_63.
- CoA + Pyruvate => Acetyl-CoA + Formate in the cytosol. Pyruvate formate lyase (EC 2.3.1.54), encoded by k141_27_128 or k141_43_49 or k141_43_50 or (k141_27_128 and k141_27_129) or (k141_43_49 and k141_43_50).
- CoA + Flavodoxin (oxidized) - obsolete + H+ + Pyruvate => Acetyl-CoA + CO2 + Flavodoxin (reduced) - obsolete in the cytosol. Pyruvate flavodoxin oxidoreductase (EC 1.2.7.-, 1.2.7.1), encoded by (k141_38_406 and k141_39_256) or (k141_38_406 and k141_61_70).
- ATP [cytosol] + H2O [cytosol] + Sodium [cytosol] => ADP [cytosol] + H+ [cytosol] + Sodium [extracellular space] + Phosphate [cytosol]. Sodium transport out via ABC system (EC 3.6.3.15, 3.6.3.7), encoded by k141_39_215 or (k141_39_314 and k141_39_315).
- H+ + Oxaloacetate => CO2 + Pyruvate in the cytosol. Oxaloacetate decarboxylase (EC 1.1.1.38, 1.1.1.40, 4.1.1.3), encoded by k141_38_369 or k141_55_86.
- H+ [cytosol] + 2 Sodium [cytosol] + Oxaloacetate [cytosol] => CO2 [cytosol] + 2 Sodium [periplasm] + Pyruvate [cytosol]. Oxaloacetate decarboxylase sodium pump, encoded by k141_38_369 and k141_55_153.
- Acetaldehyde + H+ + NADH <=> Ethanol + NAD+ in the cytosol. Alcohol dehydrogenase  reverse rxn  acetaldehyde   ethanol (EC 1.1.1.1, 1.1.1.71), encoded by k141_51_91.
- Ethanol + NAD+ <=> Acetaldehyde + H+ + NADH in the cytosol. Alcohol dehydrogenase (ethanol) (EC 1.1.1.1, 1.1.1.71), encoded by k141_27_174 or k141_51_91.

Subsystem: Pyruvate metabolism